Tryptophan metabolism in Escherichia coli 2780750
Subsystem of AGORA2 Escherichia coli 2780750, a genome-scale metabolic model of Escherichia coli 2780750, version 2.01. It holds 18 reactions and 29 genes.

reaction | equation | compartment | EC | gene rule | PMID
5HLTDL: 5-Hydroxy-L-Tryptophan Decarboxy-Lyase | 5-hydroxy-L-tryptophan + H+ => CO2 + Serotonin | cytosol | 4.1.1.28 | EC2780750_RS21690 or WP_001725154.1 | -
5HXKYNDCL: 5-Hydroxykynurenamine Decarboxy-Lyase | 5-hydroxykynurenine + H+ => 5-Hydroxykynurenamine + CO2 | cytosol | 4.1.1.28 | EC2780750_RS21690 or WP_001725154.1 | -
ACACT1r: Acetyl Coenzyme A C-Acetyltransferase | 2 Acetyl-CoA <=> Acetoacetyl-CoA + CoA | cytosol | 2.3.1.9 | (EC2780750_RS12320 or EC2780750_RS21075 or WP_000438743.1 or WP_000531953.1 or EC2780750_RS12880) or (WP_000786517.1 or EC2780750_RS15475 or EC2780750_RS21075 or WP_000656045.1 or WP_001206184.1 or EC2780750_RS12320 or EC2780750_RS12880) | -
ANS: anthranilate synthase | chorismate + L-glutamine => anthranilate + L-glutamate + H+ + Pyruvate | cytosol | 4.1.3.27 | 1116015.3.1512_1.peg or 1116015.3.1513_2_5.peg | -
ANPRT: anthranilate phosphoribosyltransferase | anthranilate + 5-Phospho-alpha-D-ribose 1-diphosphate => Diphosphate + N-(5-Phospho-D-ribosyl)anthranilate | cytosol | 2.4.2.18 | 1116015.3.1513_2_5.peg | -
PRAI: phosphoribosylanthranilate isomerase | N-(5-Phospho-D-ribosyl)anthranilate <=> 1-(2-Carboxyphenylamino)-1-deoxy-D-ribulose 5-phosphate | cytosol | 5.3.1.24 | 1116015.3.1514_9_6.peg | -
IGPS: indole-3-glycerol-phosphate synthase | 1-(2-Carboxyphenylamino)-1-deoxy-D-ribulose 5-phosphate + H+ => C-(3-Indolyl)-glycerol 3-phosphate + CO2 + H2O | cytosol | 4.1.1.48 | 1116015.3.1514_9_6.peg | -
TRPS1: tryptophan synthase (indoleglycerol phosphate) | C-(3-Indolyl)-glycerol 3-phosphate + L-serine => Glyceraldehyde 3-phosphate + H2O + L-tryptophan | cytosol | 4.2.1.20 | 1116015.3.1515_11.peg or 1116015.3.1516_10.peg | -
TRPS3r: (1S,2R)-1-C-(indol-3-yl)glycerol 3-phosphate | C-(3-Indolyl)-glycerol 3-phosphate <=> Glyceraldehyde 3-phosphate + Indole | cytosol | 4.2.1.20 | (EC2780750_RS07655 and EC2780750_RS07650) or EC2780750_RS02565 | -
TRPS2: tryptophan synthase (indole) | Indole + L-serine => H2O + L-tryptophan | cytosol | 4.2.1.122, 4.2.1.20 | (EC2780750_RS07655 and EC2780750_RS07650) or EC2780750_RS02565 | -
LTDCL: L-Tryptophan Decarboxy-Lyase | H+ + L-tryptophan => CO2 + Tryptamine | cytosol | 4.1.1.28 | WP_001725154.1 or EC2780750_RS21690 | -
L_TRPCOO: Tryptophan 2-monooxygenase | O2 + L-tryptophan => CO2 + H2O + Indole-3-acetamide | cytosol | 1.13.12.3 | - | -
TRPAS2i: Tryptophanase (L-tryptophan) irreversible | H2O + L-tryptophan => Indole + Ammonium + Pyruvate | cytosol | - | - | -
ANS2: anthranilate synthase 2 | chorismate + Ammonium => anthranilate + H2O + H+ + Pyruvate | cytosol | 4.1.3.27 | (EC2780750_RS07635 and EC2780750_RS07640) or (WP_000052205.1 or EC2780750_RS02190) | -
FEDHPNTOR: 5-(2-Formylethyl)-4,6-dihydroxypicolinate: NADP+ Oxidoreductase | 5-(beta-Formylethyl)-4,6-dihydroxypicolinate + H2O + NADP+ <=> 5-(beta-Carboxyethyl)-4,6-dihydroxypicolinate + 2 H+ + NADPH | cytosol | - | WP_001289176.1 or WP_001402597.1 or EC2780750_RS18880 | -
FEDHPOR: 5-(2-Formylethyl)-4,6-dihydroxypicolinate: NAD+ Oxidoreductase | 5-(beta-Formylethyl)-4,6-dihydroxypicolinate + H2O + NAD+ <=> 5-(beta-Carboxyethyl)-4,6-dihydroxypicolinate + 2 H+ + NADH | cytosol | - | WP_001289176.1 or EC2780750_RS18880 or WP_001402597.1 | -
HMR_4227: Catalase | 2 3-hydroxyanthranilate + 4 O2 => Cinnavalininate + 2 Hydrogen peroxide + 4 H+ + 2 superoxide | cytosol | 1.11.1.6 | EC2780750_RS21620 or EC2780750_RS09345 | -
PCLAD: Picolinic Acid Decarboxylase | cis,cis-2-amino-3-(3-oxoprop-1-enyl)but-2-enedioate + H+ => 2-aminomuconate 6-semialdehyde(1-) + CO2 | cytosol | 4.1.1.45 | WP_001265681.1 | -